Pathway: Cobalamin transport and metabolism - Synechococcus sp. CC9311
KEGG pathway syg04980
Organism: Synechococcus sp. CC9311 (Prokaryotes > Bacteria > Cyanobacteriota > Synechococcus)
The steps and any description are KEGG's general ones. This genome's genes are matched to them by orthology.
Class: Organismal Systems > Digestive system

[Interactions and regulation (reference wiring, genes placed by orthology)]
sync_0318 [MMAB] activates Cob(II)alamin by binding.

[Genes]
sync_0318: putative cob(I)alamin adenosyltransferase [K00798; EC 2.5.1.17]
metH (sync_1353): methionine synthase [K00548; EC 2.1.1.13]
